230 (emmaatlls/git_repository_emma): Energy Production and Conversion
Organism: an organism or community that the file does not name
5 reactions and 4 genes.
The model file names no subsystems; reactions are grouped by the subsystem or pathway that their identifiers have in BiGG, VMH, KEGG or MetaCyc, so a group may be only a fragment of its pathway.

- FADH2 + Menaquinone 7 -> FAD + Menaquinol 7 in the cytosol. FADH2 dehydrogenase (menaquinone 7 as acceptor), encoded by OLAFBI_02032.
- Glyceraldehyde 3-phosphate + NAD+ + Phosphate -> 3-Phospho-D-glyceroyl phosphate + NADH + H+ in the cytosol. Glyceraldehyde-3-phosphate dehydrogenase, encoded by OLAFBI_04181.
- L-Lactate + Menaquinone 7 -> Menaquinol 7 + Pyruvate in the cytosol. Lactate-quinone oxidoreductase, encoded by OLAFBI_04699.
- L-Malate + Menaquinone 7 -> Menaquinol 7 + Oxaloacetate in the cytosol. Malate dehydrogenase (menaquinone 7 as acceptor), encoded by OLAFBI_04699.
- ATP + Sedoheptulose 7-phosphate -> ADP + Sedoheptulose 1,7-bisphosphate + H+ in the cytosol. Phosphofructokinase (s7p), encoded by OLAFBI_01537.

Genes: OLAFBI_02032, OLAFBI_04181, OLAFBI_04699, OLAFBI_01537